A KEGG organism pathway
Organism: Staphylococcus aureus subsp. aureus M013 (CA-MRSA) (Prokaryotes > Bacteria > Bacilli > Staphylococcus)
Derived from the reference map by orthology, which does not show that the pathway is active here.
Only part of this genome's gene assignments is listed here.

## Genes
M013TW_1707: NADP-dependent isocitrate dehydrogenase [K00031; EC 1.1.1.42]
mvk (M013TW_0578): mevalonate kinase [K00869; EC 2.7.1.36]
M013TW_0213: acyl--CoA ligase [K01897; EC 6.2.1.3]
M013TW_0562: long-chain fatty acid--CoA ligase [K01897; EC 6.2.1.3]
M013TW_1282: catalase [K03781; EC 1.11.1.6]

This pathway is Peroxisome - Staphylococcus aureus subsp. aureus M013 (CA-MRSA).
KEGG pathway suu04146
Class: Cellular Processes > Transport and catabolism
